One subsystem of AGORA2 Streptococcus mutans 5SM3, a genome-scale metabolic model of Streptococcus mutans 5SM3, version 2.01: 16 reactions and 26 genes.

- Acetate + ATP ⇌ Acetyl phosphate + ADP in the cytosol. acetate kinase (EC 2.7.2.1), encoded by WP_002279328.1 or SMU50_RS05695 or SMU50_RS02470.
- Acetyl-CoA + phosphate ⇌ Acetyl phosphate + CoA in the cytosol. phosphotransacetylase (EC 2.3.1.8), encoded by WP_002279119.1 or SMU50_RS04990.
- (R)-Acetoin + NAD+ → Diacetyl + H+ + NADH in the cytosol. acetoin dehydrogenase (EC 1.1.1.5), encoded by SMU50_RS06130.
- (R)-Acetoin ⇌ (S)-Acetoin in the cytosol. (R)-Acetoin racemase, encoded by SMU50_RS09215 or WP_002270334.1.
- D-Glyceraldehyde + H+ + NADH ⇌ Glycerol + NAD+ in the cytosol. alcohol dehydrogenase (glycerol) (EC 1.1.1.1), encoded by SMU50_RS04010 or SMU50_RS05390.
- L-lactate → Acetaldehyde + Formate in the cytosol. S lactate acetaldehyde lyase formate forming, encoded by SMU50_RS08975.
- Acetaldehyde + CoA + NAD+ ⇌ Acetyl-CoA + H+ + NADH in the cytosol. acetaldehyde dehydrogenase (acetylating) (EC 1.2.1.10), encoded by SMU50_RS04010.
- Acetyl-CoA + Carboxybiotin-carboxyl-carrier protein → Holocarboxylase (biotin covalent bound to Lys residue of apoC) + Malonyl-CoA in the cytosol. Acetyl-CoA:carbon-dioxide ligase (ADP-forming) (EC 6.4.1.2), encoded by SMU50_RS04470 and SMU50_RS04465.
- 2 Ferricytochrome c + L-lactate → 2 Ferrocytochrome C + 2 H+ + Pyruvate in the cytosol. L-Lactate dehydrogenase, irreversible, encoded by I6L88_RS03870 [WP_002262228.1] or SMU50_RS09015.
- 2-Oxobutanoate + H+ + Pyruvate → (S)-2-Aceto-2-hydroxybutanoate + CO2 in the cytosol. 2-aceto-2-hydroxybutanoate synthase (EC 2.2.1.6), encoded by WP_002279113.1.
- CoA + Pyruvate → Acetyl-CoA + Formate in the cytosol. pyruvate formate lyase (EC 2.3.1.54), encoded by (SMU50_RS08530 or SMU50_RS03635) or (SMU50_RS04660 or WP_002264394.1 or SMU50_RS08540).
- L-lactate + Ubiquinone-8 → Pyruvate + Ubiquinol-8 in the cytosol. L-Lactate dehydrogenase (ubiquinone) (EC 1.1.2.3), encoded by I6L88_RS03870 [WP_002262228.1] or SMU50_RS09015.
- L-lactate + Menaquinone 8 → Menaquinol 8 + Pyruvate in the cytosol. L-Lactate dehydrogenase (menaquinone) (EC 1.1.2.3), encoded by I6L88_RS03870 [WP_002262228.1] or SMU50_RS09015.
- H+ + Oxaloacetate + phosphate ⇌ CO2 + H2O + Phosphoenolpyruvate in the cytosol. phosphoenolpyruvate carboxylase, reversible (EC 4.1.1.31), encoded by SMU50_RS01925 or WP_002279384.1.
- H2O + (R)-S-lactoylglutathionate(1-) → Reduced glutathione + H+ + D-lactate in the cytosol. Hydroxyacylglutathione Hydrolase (EC 3.1.2.6), encoded by SMU50_RS06125.
- Reduced glutathione + methylglyoxal → (R)-S-lactoylglutathionate(1-) in the cytosol. Lactoylglutathione Lyase (EC 4.4.1.5), encoded by SMU50_RS08015 or WP_002275313.1.

Genes: SMU50_RS04010, SMU50_RS04470, SMU50_RS04465, WP_002279113.1, WP_002279328.1, SMU50_RS05695, SMU50_RS02470, SMU50_RS06130, SMU50_RS09215, WP_002270334.1, SMU50_RS05390, SMU50_RS06125, SMU50_RS08975, SMU50_RS08015, WP_002275313.1, I6L88_RS03870, SMU50_RS09015, SMU50_RS08530, SMU50_RS03635, SMU50_RS04660, WP_002264394.1, SMU50_RS08540, SMU50_RS01925, WP_002279384.1, WP_002279119.1, SMU50_RS04990

Subsystem: Pyruvate metabolism